One subsystem of MODELID_3307911_with_groups (cnapy-org/metabolic-pathway-maps), a genome-scale metabolic model of Escherichia coli str. K-12 substr. MG1655: 8 reactions and 8 genes.
The model file names no subsystems; reactions are grouped by the subsystem or pathway that their identifiers have in BiGG, VMH, KEGG or MetaCyc, so a group may be only a fragment of its pathway.

- H2O + Aminoacetone + O2 -> Hydrogen peroxide + Methylglyoxal + Ammonium in the cytosol. Aminoacetone:oxygen oxidoreductase(deaminating)(flavin-containing) (EC 1.4.3.21, 1.4.3.4, 1.4.3.6), no gene assigned.
- Reduced glutathione + Methylglyoxal -> (R)-S-Lactoylglutathione in the cytosol. lactoylglutathione lyase (EC 4.4.1.5), encoded by gloA [b1651].
- H2O + (R)-S-Lactoylglutathione -> Reduced glutathione + H+ + D-Lactate in the cytosol. hydroxyacylglutathione hydrolase (EC 3.1.2.6), encoded by gloB [b0212].
- NADPH + H+ + Methylglyoxal -> NADP+ + Acetol in the cytosol. aldose reductase (methylglyoxal) (EC 1.1.1, 1.1.1.-), encoded by gpr [b3001] or dkgA [b3012] or yeaE [b1781] or dkgB [b0207].
- H+ + Methylglyoxal + NADH -> D-Lactaldehyde + NAD+ in the cytosol. D-Lactaldehyde:NAD+ 1-oxidoreductase (EC 1.1.1.78, 1.1.1.79), encoded by gldA [b3945].
- D-Lactaldehyde + H+ + NADH <-> (R)-Propane-1,2-diol + NAD+ in the cytosol. lacaldehyde reductase (R-propane-1,2-diol forming) (EC 1.1.1.77), no gene assigned.
- H2O + Methylglyoxal -> D-Lactate + H+ in the cytosol. glyoxalase III (EC 4.2.1.130), no gene assigned.
- Dihydroxyacetone phosphate -> Phosphate + Methylglyoxal in the cytosol. methylglyoxal synthase (EC 4.2.3.3), encoded by mgsA [b0963].

Genes: gloA, gpr, dkgA, yeaE, dkgB, gldA, gloB, mgsA

Subsystem: Methylglyoxal Metabolism